AGORA2 Streptococcus agalactiae CCUG 39096 A: NAD metabolism
Organism: Streptococcus agalactiae CCUG 39096 A
14 reactions and 16 genes.

reaction | equation | compartment | EC | gene rule | PMID
NADK: NAD Kinase | ATP + NAD+ → ADP + H+ + NADP+ | cytosol | 2.7.1.23 | SAG0067_RS116670 | -
NADK2: NAD kinase (dTTP) | dTTP + NAD+ → dTDP + H+ + NADP+ | cytosol | 2.7.1.23 | SAG0067_RS116670 | -
NMNAT: nicotinamide-nucleotide adenylyltransferase | ATP + H+ + NMN → NAD+ + Diphosphate | cytosol | 2.7.7.1, 2.7.7.18 | SAG0067_RS112535 | -
NMNPH: NMN phosphatase | ADP + H+ + NMN → ATP + N-Ribosylnicotinamide | cytosol | 3.1.3.2 | SAG0067_RS114220 | -
PNP: Purine-Nucleoside Phosphorylase | phosphate + N-Ribosylnicotinamide ⇌ H+ + Nicotinamide + alpha-D-Ribose 1-phosphate | cytosol | 2.4.2.-, 2.4.2.1 | (SAG0067_RS117115 or SAG0067_RS117105) or SAG0067_RS117115 or (deoD or WP_000173383.1) | -
NNAM: nicotinamidase | H2O + Nicotinamide → Nicotinate + Ammonium | cytosol | 3.5.1.19 | SAG0067_RS112475 | -
NAPRT: NAPRTase | H+ + Nicotinate + 5-Phospho-alpha-D-ribose 1-diphosphate → Nicotinate D-ribonucleotide + Diphosphate | cytosol | 2.4.2.11 | SAG0067_RS119935 or QOR44_RS01680 | -
NNATr: Nicotinate-Nucleotide Adenylyltransferase | ATP + H+ + Nicotinate D-ribonucleotide → Deamino-NAD+ + Diphosphate | cytosol | 2.7.7.1, 2.7.7.18 | 1154816.3.1805_4.peg | -
NADS1: NAD synthase (nh3) | ATP + Deamino-NAD+ + Ammonium → AMP + H+ + NAD+ + Diphosphate | cytosol | 6.3.1.5, 6.3.5.1 | 1154816.3.286.peg | -
NADS2: NAD Synthase (Glutamine-Hydrolysing) | ATP + Deamino-NAD+ + L-glutamine + H2O → AMP + L-glutamate + H+ + NAD+ + Diphosphate | cytosol | 6.3.5.1 | WP_001042263.1 | -
NNDMBRT: Nicotinate-nucleotide dimethylbenzimidazole phosphoribosyltransferase | 5,6-Dimethylbenzimidazole + Nicotinate D-ribonucleotide → N1-(5-Phospho-alpha-D-ribosyl)-5,6-dimethylbenzimidazole + H+ + Nicotinate | cytosol | 2.4.2.21 | - | -
NP1_r: nucleotide phosphatase | H+ + Nicotinate + alpha-D-Ribose 1-phosphate ⇌ Nicotinate D-ribonucleoside + phosphate | cytosol | 2.4.2.1 | (SAG0067_RS117105 or SAG0067_RS117115) or (WP_000173383.1 or deoD) | -
NT5C: Nicotinate D-Ribonucleotide Phosphohydrolase | H2O + Nicotinate D-ribonucleotide → Nicotinate D-ribonucleoside + phosphate | cytosol | 3.1.3.-, 3.1.3.5 | SAG0067_RS113825 | -
NPR: NADH peroxidase | Hydrogen peroxide + H+ + NADH → 2 H2O + NAD+ | cytosol | - | (SAG0067_RS119845 or SAG0067_RS116440) or (SAG0067_RS119845 or SAG0067_RS116440) | -

Genes: SAG0067_RS116670, 1154816.3.286.peg, WP_001042263.1, SAG0067_RS119935, QOR44_RS01680, SAG0067_RS112535, SAG0067_RS114220, SAG0067_RS112475, 1154816.3.1805_4.peg, SAG0067_RS117105, SAG0067_RS117115, WP_000173383.1, deoD, SAG0067_RS119845, SAG0067_RS116440, SAG0067_RS113825